Pseudomonas_mandelii (AuReMe/HoloInteract): molybdopterin biosynthesis
Organism: Pseudomonas mandelii
5 reactions and 6 genes.

reaction | equation | compartment | EC | gene rule | PMID
IscS subfamily cysteine desulfurase | L-cysteine + a [molybdopterin synthase sulfurtransferase]-L-cysteine → L-alanine + a [molybdopterin synthase sulfurtransferase]-S-sulfanyl-L-cysteine | cytosol | - | (K3369_RS25720) or (K3369_RS06500) | -
GTP 3',8-cyclase MoaA | S-adenosyl-L-methionine + GTP + a reduced two electron carrier → (8S)-3',8-cyclo-7,8-dihydroguanosine 5'-triphosphate + L-methionine + 5'-deoxyadenosine + an oxidized electron carrier + H+ | cytosol | - | K3369_RS15275 | -
cyclic pyranopterin monophosphate synthase MoaC | (8S)-3',8-cyclo-7,8-dihydroguanosine 5'-triphosphate → cyclic pyranopterin phosphate + diphosphate | cytosol | - | K3369_RS05840 | -
molybdopterin synthase catalytic subunit MoaE | cyclic pyranopterin phosphate + 2 a thiocarboxylated + H2O → molybdopterin + 2 a small subunit of molybdopterin synthase + 4 H+ | cytosol | - | K3369_RS05850 | -
molybdopterin-synthase adenylyltransferase MoeB | a small subunit of molybdopterin synthase + ATP + H+ → a carboxy-adenylated + diphosphate | cytosol | - | K3369_RS26465 | -

Genes: K3369_RS26465, K3369_RS05840, K3369_RS25720, K3369_RS06500, K3369_RS15275, K3369_RS05850